Pathway: Microbial metabolism in diverse environments - Dyadobacter fanqingshengii (part 2 of 2)
KEGG pathway dfq01120
Organism: Dyadobacter fanqingshengii (Prokaryotes > Bacteria > Bacteroidota > Dyadobacter)
Genes are placed on KEGG's reference pathway by orthology. The organism may not use every step.

Further reactions
L-Glutamate <=> L-Glutamyl-tRNA(Glu). tRNA(Glu) + L-Glutamate + ATP <=> L-Glutamyl-tRNA(Glu) + Diphosphate + AMP (R05578, EC 6.1.1.17). Catalysed by glutamyl-tRNA synthetase: gltX (NFI81_16975).
L-Glutamyl-tRNA(Glu) <=> (S)-4-Amino-5-oxopentanoate. L-Glutamyl-tRNA(Glu) + NADPH + H+ <=> (S)-4-Amino-5-oxopentanoate + tRNA(Glu) + NADP+ (R04109, EC 1.2.1.70). Catalysed by glutamyl-tRNA reductase: hemA (NFI81_09725).
(S)-4-Amino-5-oxopentanoate <=> 5-Aminolevulinate. 5-Aminolevulinate <=> (S)-4-Amino-5-oxopentanoate (R02272, EC 5.4.3.8). Catalysed by glutamate-1-semialdehyde 2,1-aminomutase: hemL (NFI81_05350), NFI81_15245.
5-Aminolevulinate <=> Porphobilinogen. 2 5-Aminolevulinate <=> Porphobilinogen + 2 H2O (R00036, EC 4.2.1.24). Catalysed by porphobilinogen synthase: hemB (NFI81_20350).
Porphobilinogen <=> Hydroxymethylbilane. 4 Porphobilinogen + H2O <=> Hydroxymethylbilane + 4 Ammonia (R00084, EC 2.5.1.61). Catalysed by hydroxymethylbilane synthase: hemC (NFI81_22300).
Hydroxymethylbilane <=> Uroporphyrinogen III. Hydroxymethylbilane <=> Uroporphyrinogen III + H2O (R03165, EC 4.2.1.75). Catalysed by uroporphyrinogen-III synthase: NFI81_23955.
Uroporphyrinogen III <=> Precorrin 2. 2 S-Adenosyl-L-methionine + Uroporphyrinogen III <=> 2 S-Adenosyl-L-homocysteine + Precorrin 2 (R03194, EC 2.1.1.107). Catalysed by uroporphyrin-III C-methyltransferase: cobA (NFI81_07885), cobA (NFI81_25400).
3-Phospho-D-glycerate <=> 3-Phosphonooxypyruvate. 3-Phospho-D-glycerate + NAD+ <=> 3-Phosphonooxypyruvate + NADH + H+ (R01513, EC 1.1.1.95). Catalysed by D-3-phosphoglycerate dehydrogenase / 2-oxoglutarate reductase: NFI81_07190, serA (NFI81_14915).
D-Glyceraldehyde 3-phosphate <=> 3-Phospho-D-glycerate. D-Glyceraldehyde 3-phosphate + NADP+ + H2O <=> 3-Phospho-D-glycerate + NADPH + H+ (R01058, EC 1.2.1.9). Catalysed by glyceraldehyde-3-phosphate dehydrogenase (NADP+): NFI81_09870.
D-Ribose 5-phosphate <=> 5-Phospho-alpha-D-ribose 1-diphosphate. ATP + D-Ribose 5-phosphate <=> AMP + 5-Phospho-alpha-D-ribose 1-diphosphate (R01049, EC 2.7.6.1). Catalysed by ribose-phosphate pyrophosphokinase: NFI81_07180.
D-Lysine <=> 6-Amino-2-oxohexanoate. D-Lysine + 2-Oxo acid <=> 6-Amino-2-oxohexanoate + D-Amino acid (R02851, EC 2.6.1.21). Catalysed by D-alanine transaminase: NFI81_20605.
L-Serine <=> O-Acetyl-L-serine. L-Serine + Acetyl-CoA <=> O-Acetyl-L-serine + CoA (R00586, EC 2.3.1.30). Catalysed by serine O-acetyltransferase: NFI81_01760.
Hydrogen sulfide + O-Acetyl-L-serine <=> Acetate + L-Cysteine. O-Acetyl-L-serine + Hydrogen sulfide <=> L-Cysteine + Acetate (R00897, EC 2.5.1.47). Catalysed by cysteine synthase: NFI81_02330.
L-Serine <=> 5,10-Methylenetetrahydromethanopterin. L-Serine + 5,6,7,8-Tetrahydromethanopterin <=> 5,10-Methylenetetrahydromethanopterin + Glycine + H2O (R09099, EC 2.1.2.1). Catalysed by glycine hydroxymethyltransferase: NFI81_19590.
2-Phospho-D-glycerate <=> 3-Phospho-D-glycerate (R01518, EC 5.4.2.12). Catalysed by 2,3-bisphosphoglycerate-independent phosphoglycerate mutase: gpmI (NFI81_16440).
alpha-D-Glucose 6-phosphate <=> beta-D-Fructose 6-phosphate (R02740, EC 5.3.1.9). Catalysed by glucose-6-phosphate isomerase: pgi.
2,3-Dihydroxytoluene <=> 2-Hydroxy-6-keto-2,4-heptadienoate. 2,3-Dihydroxytoluene + Oxygen <=> 2-Hydroxy-6-keto-2,4-heptadienoate (R04089, EC 1.13.11.2). Catalysed by catechol 2,3-dioxygenase: NFI81_01935.
Formaldehyde <=> Formate. Formaldehyde + NAD+ + H2O <=> Formate + NADH + H+ (R00604, EC 1.2.1.46). Catalysed by glutathione-independent formaldehyde dehydrogenase: NFI81_11235, fdhA (NFI81_25180).
D-Gluconic acid <=> 6-Phospho-D-gluconate. ATP + D-Gluconic acid <=> ADP + 6-Phospho-D-gluconate (R01737, EC 2.7.1.12). Catalysed by gluconokinase: NFI81_14335.
2-Dehydro-3-deoxy-D-gluconate <=> (4S)-4,6-Dihydroxy-2,5-dioxohexanoate. 2-Dehydro-3-deoxy-D-gluconate + NAD+ <=> (4S)-4,6-Dihydroxy-2,5-dioxohexanoate + NADH + H+ (R01542, EC 1.1.1.127). Catalysed by 2-dehydro-3-deoxy-D-gluconate 5-dehydrogenase: kduD (NFI81_24305).
L-Aspartate 4-semialdehyde <=> (2S,4S)-4-Hydroxy-2,3,4,5-tetrahydrodipicolinate. L-Aspartate 4-semialdehyde + Pyruvate <=> (2S,4S)-4-Hydroxy-2,3,4,5-tetrahydrodipicolinate + H2O (R10147, EC 4.3.3.7). Catalysed by 4-hydroxy-tetrahydrodipicolinate synthase: NFI81_11980, dapA (NFI81_12865), NFI81_18540.
3-Hydroxypimeloyl-CoA <=> 3-Oxopimeloyl-CoA. 3-Hydroxypimeloyl-CoA + NAD+ <=> 3-Oxopimeloyl-CoA + NADH + H+ (R05305, EC 1.1.1.35). Catalysed by 3-hydroxyacyl-CoA dehydrogenase: NFI81_20450.
3-Oxopimeloyl-CoA <=> Glutaryl-CoA. 3-Oxopimeloyl-CoA + CoA <=> Glutaryl-CoA + Acetyl-CoA (R05586, EC 2.3.1.16). Catalysed by acetyl-CoA acyltransferase: NFI81_20575.
Xanthine <=> Urate. Xanthine + NAD+ + H2O <=> Urate + NADH + H+ (R02103, EC 1.17.1.4). Catalysed by xanthine dehydrogenase YagR molybdenum-binding subunit: NFI81_02030, NFI81_03480, NFI81_10630, NFI81_11520; xanthine dehydrogenase YagS FAD-binding subunit: NFI81_02035, NFI81_03475, NFI81_10625; xanthine dehydrogenase YagT iron-sulfur-binding subunit: NFI81_02040, NFI81_03470, NFI81_10620.
Ammonia <=> L-Glutamine. ATP + L-Glutamate + Ammonia <=> ADP + Orthophosphate + L-Glutamine (R00253, EC 6.3.1.2). Catalysed by glutamine synthetase: NFI81_07060, NFI81_07070, NFI81_15010.
Acrylic acid <=> Acrylamide. Acrylic acid + Ammonia <=> Acrylamide + H2O (R05551, EC 3.5.1.4). Catalysed by amidase: NFI81_25685.
3'-Phosphoadenylyl sulfate <=> Adenylyl sulfate. 3'-Phosphoadenylyl sulfate + H2O <=> Adenylyl sulfate + Orthophosphate (R00508, EC 3.1.3.7). Catalysed by bifunctional oligoribonuclease and PAP phosphatase NrnA: NFI81_16410.
O-Succinyl-L-homoserine + Hydrogen sulfide <=> L-Homocysteine + Succinate (R01288, EC 2.5.1.-). Catalysed by O-succinylhomoserine sulfhydrylase: NFI81_25435.
Thiosulfate <=> Sulfite. Thiosulfate + Cyanide ion <=> Sulfite + Thiocyanate (R01931, EC 2.8.1.1). Catalysed by thiosulfate/3-mercaptopyruvate sulfurtransferase: NFI81_07465.
D-Glucose 1-phosphate <=> UDP-glucose. UTP + D-Glucose 1-phosphate <=> Diphosphate + UDP-glucose (R00289, EC 2.7.7.9). Catalysed by UTP--glucose-1-phosphate uridylyltransferase: galU (NFI81_15180).
UDP-glucose <=> UDP-glucuronate. UDP-glucose + H2O + 2 NAD+ <=> UDP-glucuronate + 2 NADH + 2 H+ (R00286, EC 1.1.1.22). Catalysed by UDPglucose 6-dehydrogenase: NFI81_23540.
(R)-Lactate <=> Pyruvate. (R)-Lactate + NAD+ <=> Pyruvate + NADH + H+ (R00704, EC 1.1.1.28). Catalysed by D-lactate dehydrogenase: NFI81_00720.
Ethanol <=> Acetaldehyde. Ethanol + NADP+ <=> Acetaldehyde + NADPH + H+ (R00746, EC 1.1.1.2). Catalysed by alcohol dehydrogenase (NADP+): NFI81_03860.
D-Fructose 1-phosphate <=> Glycerone phosphate. D-Fructose 1-phosphate <=> Glycerone phosphate + D-Glyceraldehyde (R02568, EC 4.1.2.13). Catalysed by fructose-bisphosphate aldolase, class II: NFI81_10825, fbaA.
D-Glucose 1-phosphate <=> alpha-D-Glucose. D-Glucose 1-phosphate + H2O <=> alpha-D-Glucose + Orthophosphate (R00947, EC 3.1.3.10). Catalysed by glucose-1-phosphatase: NFI81_11135.
alpha-D-Glucose <=> beta-D-Glucose (R01602, EC 5.1.3.3). Catalysed by aldose 1-epimerase: NFI81_13205, NFI81_24395.
beta-D-Glucose <=> D-Glucono-1,5-lactone. beta-D-Glucose + NAD+ <=> D-Glucono-1,5-lactone + NADH + H+ (R01520, EC 1.1.1.47). Catalysed by glucose 1-dehydrogenase: NFI81_07610.
D-Glucono-1,5-lactone <=> D-Gluconic acid. D-Glucono-1,5-lactone + H2O <=> D-Gluconic acid (R01519, EC 3.1.1.17). Catalysed by gluconolactonase: NFI81_09420, NFI81_14620.
beta-D-Glucose <=> D-Glucono-1,5-lactone. beta-D-Glucose + NADP+ <=> D-Glucono-1,5-lactone + NADPH + H+ (R01521, EC 1.1.1.47). Catalysed by glucose 1-dehydrogenase: NFI81_07610.
beta-D-Glucose <=> beta-D-Glucose 6-phosphate. ATP + beta-D-Glucose <=> ADP + beta-D-Glucose 6-phosphate (R01600, EC 2.7.1.2). Catalysed by glucokinase: NFI81_03335, NFI81_18870.
alpha-D-Glucose <=> alpha-D-Glucose 6-phosphate. ATP + alpha-D-Glucose <=> ADP + alpha-D-Glucose 6-phosphate (R01786, EC 2.7.1.2). Catalysed by glucokinase: NFI81_03335, NFI81_18870.
D-Glucose 1-phosphate <=> alpha-D-Glucose 6-phosphate (R00959, EC 5.4.2.2). Catalysed by phosphoglucomutase: NFI81_13685.
Butanoyl-CoA <=> Crotonoyl-CoA. Butanoyl-CoA + FAD <=> FADH2 + Crotonoyl-CoA (R01175, EC 1.3.8.1). Catalysed by butyryl-CoA dehydrogenase: NFI81_23535.
myo-Inositol <=> 2,4,6/3,5-Pentahydroxycyclohexanone. myo-Inositol + NAD+ <=> 2,4,6/3,5-Pentahydroxycyclohexanone + NADH + H+ (R01183, EC 1.1.1.18). Catalysed by myo-inositol 2-dehydrogenase / D-chiro-inositol 1-dehydrogenase: iolG (NFI81_10815), NFI81_18125.
2,4,6/3,5-Pentahydroxycyclohexanone <=> 3D-3,5/4-Trihydroxycyclohexane-1,2-dione. 2,4,6/3,5-Pentahydroxycyclohexanone <=> 3D-3,5/4-Trihydroxycyclohexane-1,2-dione + H2O (R02782, EC 4.2.1.44). Catalysed by inosose dehydratase: iolE (NFI81_10835).
3D-3,5/4-Trihydroxycyclohexane-1,2-dione <=> 5-Deoxy-D-glucuronate. 3D-3,5/4-Trihydroxycyclohexane-1,2-dione + H2O <=> 5-Deoxy-D-glucuronate (R08603, EC 3.7.1.22). Catalysed by 3D-(3,5/4)-trihydroxycyclohexane-1,2-dione acylhydrolase (decyclizing): iolD (NFI81_10830).
5-Deoxy-D-glucuronate <=> 2-Deoxy-5-keto-D-gluconic acid (R08503, EC 5.3.1.30). Catalysed by 5-deoxy-glucuronate isomerase: iolB (NFI81_10800).
2-Deoxy-5-keto-D-gluconic acid <=> 2-Deoxy-5-keto-D-gluconic acid 6-phosphate. 2-Deoxy-5-keto-D-gluconic acid + ATP <=> 2-Deoxy-5-keto-D-gluconic acid 6-phosphate + ADP (R05661, EC 2.7.1.92). Catalysed by 5-dehydro-2-deoxygluconokinase: iolC (NFI81_10805).
D-Glucuronate <=> D-Glucuronate 1-phosphate. ATP + D-Glucuronate <=> ADP + D-Glucuronate 1-phosphate (R01476, EC 2.7.1.43). Catalysed by glucuronokinase: NFI81_15175.
D-Glucuronate <=> D-Fructuronate (R01482, EC 5.3.1.12). Catalysed by glucuronate isomerase: uxaC.
Pyridoxine <=> Pyridoxal. Pyridoxine + NADP+ <=> Pyridoxal + NADPH + H+ (R01708, EC 1.1.1.65). Catalysed by pyridoxine 4-dehydrogenase: NFI81_01885.
Pyridoxamine <=> Pyridoxal. Pyridoxamine + H2O + Oxygen <=> Pyridoxal + Ammonia + Hydrogen peroxide (R01710, EC 1.4.3.5). Catalysed by pyridoxamine 5'-phosphate oxidase: pdxH (NFI81_06535).
Pyridoxine <=> Pyridoxal. Pyridoxine + Oxygen <=> Pyridoxal + Hydrogen peroxide (R01711, EC 1.4.3.5). Catalysed by pyridoxamine 5'-phosphate oxidase: pdxH.
L-Homoserine <=> O-Phospho-L-homoserine. ATP + L-Homoserine <=> ADP + O-Phospho-L-homoserine (R01771, EC 2.7.1.39). Catalysed by homoserine kinase: NFI81_22860.
O-Phospho-L-homoserine <=> L-Threonine. O-Phospho-L-homoserine + H2O <=> L-Threonine + Orthophosphate (R01466, EC 4.2.3.1). Catalysed by threonine synthase: thrC (NFI81_19655).
L-Threonine <=> Glycine. L-Threonine <=> Glycine + Acetaldehyde (R00751, EC 4.1.2.48). Catalysed by threonine aldolase: NFI81_14660.
L-Homoserine <=> L-Aspartate 4-semialdehyde. L-Homoserine + NAD+ <=> L-Aspartate 4-semialdehyde + NADH + H+ (R01773, EC 1.1.1.3). Catalysed by bifunctional aspartokinase / homoserine dehydrogenase 1: thrA.
L-Homoserine <=> L-Aspartate 4-semialdehyde. L-Homoserine + NADP+ <=> L-Aspartate 4-semialdehyde + NADPH + H+ (R01775, EC 1.1.1.3). Catalysed by bifunctional aspartokinase / homoserine dehydrogenase 1: thrA.
L-Homoserine <=> O-Succinyl-L-homoserine. Succinyl-CoA + L-Homoserine <=> CoA + O-Succinyl-L-homoserine (R01777, EC 2.3.1.46). Catalysed by homoserine O-acetyltransferase/O-succinyltransferase: metX (NFI81_25145).
L-Rhamnose <=> L-Rhamnulose (R02437, EC 5.3.1.14). Catalysed by L-rhamnose isomerase / sugar isomerase: NFI81_15260.
2-Dehydro-3-deoxy-L-rhamnonate <=> 2,4-Diketo-3-deoxy-L-fuconate. 2-Dehydro-3-deoxy-L-rhamnonate + NAD+ <=> 2,4-Diketo-3-deoxy-L-fuconate + NADH + H+ (R11339, EC 1.1.1.401). Catalysed by 2-dehydro-3-deoxy-L-rhamnonate dehydrogenase (NAD+): NFI81_23390.
epsilon-Caprolactone <=> 6-Hydroxyhexanoic acid. epsilon-Caprolactone + H2O <=> 6-Hydroxyhexanoic acid (R03751, EC 3.1.1.17). Catalysed by gluconolactonase: NFI81_09420, NFI81_14620.
LL-2,6-Diaminoheptanedioate <=> meso-2,6-Diaminoheptanedioate (R02735, EC 5.1.1.7). Catalysed by diaminopimelate epimerase: dapF (NFI81_12960).
meso-2,6-Diaminoheptanedioate <=> L-Lysine. meso-2,6-Diaminoheptanedioate <=> L-Lysine + CO2 (R00451, EC 4.1.1.20). Catalysed by diaminopimelate decarboxylase: lysA (NFI81_23700).
Vanillate <=> 5-Carboxyvanillic acid. 5-Carboxyvanillic acid <=> Vanillate + CO2 (R09278). Catalysed by 5-carboxyvanillate decarboxylase: NFI81_03240.
D-Allose 6-phosphate <=> D-Allulose 6-phosphate (R09030, EC 5.3.1.6). Catalysed by ribose 5-phosphate isomerase B: NFI81_01870, rpiB.
3-Hydroxy-3-(4-methylpent-3-en-1-yl)glutaryl-CoA <=> 7-Methyl-3-oxo-6-octenoyl-CoA. 3-Hydroxy-3-(4-methylpent-3-en-1-yl)glutaryl-CoA <=> 7-Methyl-3-oxo-6-octenoyl-CoA + Acetate (R08090, EC 4.1.3.4). Catalysed by hydroxymethylglutaryl-CoA lyase: NFI81_16315.
7-Methyl-3-oxo-6-octenoyl-CoA <=> 5-Methylhex-4-enoyl-CoA + Acetyl-CoA. 7-Methyl-3-oxo-6-octenoyl-CoA + CoA <=> 5-Methylhex-4-enoyl-CoA + Acetyl-CoA (R08091, EC 2.3.1.16). Catalysed by acetyl-CoA acyltransferase: NFI81_20575.
5-Methyl-3-oxo-4-hexenoyl-CoA <=> 3-Methylcrotonyl-CoA. 5-Methyl-3-oxo-4-hexenoyl-CoA + CoA <=> 3-Methylcrotonyl-CoA + Acetyl-CoA (R08095, EC 2.3.1.16). Catalysed by acetyl-CoA acyltransferase: NFI81_20575.
4-Hydroxyphenylglyoxylate <=> 4-Hydroxybenzaldehyde. 4-Hydroxyphenylglyoxylate <=> 4-Hydroxybenzaldehyde + CO2 (R02672, EC 4.1.1.7). Catalysed by benzoylformate decarboxylase: NFI81_07730.
O-Phospho-L-serine <=> 3-Phosphonooxypyruvate. O-Phospho-L-serine + 2-Oxoglutarate <=> 3-Phosphonooxypyruvate + L-Glutamate (R04173, EC 2.6.1.52). Catalysed by phosphoserine aminotransferase: NFI81_14910.
2,3,4,5-Tetrahydrodipicolinate <=> (2S,4S)-4-Hydroxy-2,3,4,5-tetrahydrodipicolinate. 2,3,4,5-Tetrahydrodipicolinate + NAD+ + H2O <=> (2S,4S)-4-Hydroxy-2,3,4,5-tetrahydrodipicolinate + NADH + H+ (R04198, EC 1.17.1.8). Catalysed by 4-hydroxy-tetrahydrodipicolinate reductase: dapB (NFI81_01595), NFI81_08160.
2,3,4,5-Tetrahydrodipicolinate <=> (2S,4S)-4-Hydroxy-2,3,4,5-tetrahydrodipicolinate. 2,3,4,5-Tetrahydrodipicolinate + NADP+ + H2O <=> (2S,4S)-4-Hydroxy-2,3,4,5-tetrahydrodipicolinate + NADPH + H+ (R04199, EC 1.17.1.8). Catalysed by 4-hydroxy-tetrahydrodipicolinate reductase: dapB, NFI81_08160.
Protoanemonin <=> cis-Acetylacrylate. Protoanemonin + H2O <=> cis-Acetylacrylate (R05510, EC 3.1.1.45). Catalysed by carboxymethylenebutenolidase: NFI81_04430.
2,3,4,5-Tetrahydrodipicolinate <=> N-Succinyl-2-L-amino-6-oxoheptanedioate. Succinyl-CoA + 2,3,4,5-Tetrahydrodipicolinate + H2O <=> CoA + N-Succinyl-2-L-amino-6-oxoheptanedioate (R04365, EC 2.3.1.117). Catalysed by 2,3,4,5-tetrahydropyridine-2,6-dicarboxylate N-succinyltransferase: NFI81_05825.
N-Succinyl-LL-2,6-diaminoheptanedioate <=> N-Succinyl-2-L-amino-6-oxoheptanedioate. N-Succinyl-LL-2,6-diaminoheptanedioate + 2-Oxoglutarate <=> N-Succinyl-2-L-amino-6-oxoheptanedioate + L-Glutamate (R04475, EC 2.6.1.17). Catalysed by acetylornithine/N-succinyldiaminopimelate aminotransferase: NFI81_16205.
cis-4-Carboxymethylenebut-2-en-4-olide <=> 2-Maleylacetate. cis-4-Carboxymethylenebut-2-en-4-olide + H2O <=> 2-Maleylacetate (R03893, EC 3.1.1.45). Catalysed by carboxymethylenebutenolidase: NFI81_04430.
3-Sulfocatechol <=> 2-Hydroxymuconate. 3-Sulfocatechol + Oxygen + H2O <=> 2-Hydroxymuconate + Sulfite (R07795, EC 1.13.11.2). Catalysed by catechol 2,3-dioxygenase: NFI81_01935.
1,2-Dichloroethane <=> 2-Chloroethanol. 1,2-Dichloroethane + H2O <=> 2-Chloroethanol + Hydrochloric acid (R05284, EC 3.8.1.5). Catalysed by haloalkane dehalogenase: NFI81_03885.
trans-1,3-Dichloropropene <=> trans-3-Chloro-2-propene-1-ol. trans-1,3-Dichloropropene + H2O <=> trans-3-Chloro-2-propene-1-ol + Hydrochloric acid (R05367, EC 3.8.1.5). Catalysed by haloalkane dehalogenase: NFI81_03885.
cis-1,3-Dichloropropene <=> cis-3-Chloro-2-propene-1-ol. cis-1,3-Dichloropropene + H2O <=> cis-3-Chloro-2-propene-1-ol + Hydrochloric acid (R05368, EC 3.8.1.5). Catalysed by haloalkane dehalogenase: NFI81_03885.
1,3,4,6-Tetrachloro-1,4-cyclohexadiene <=> 2,4,5-Trichloro-2,5-cyclohexadiene-1-ol. 1,3,4,6-Tetrachloro-1,4-cyclohexadiene + H2O <=> 2,4,5-Trichloro-2,5-cyclohexadiene-1-ol + Hydrochloric acid (R05369, EC 3.8.1.5). Catalysed by haloalkane dehalogenase: NFI81_03885.
2,4,5-Trichloro-2,5-cyclohexadiene-1-ol <=> 2,5-Dichloro-2,5-cyclohexadiene-1,4-diol. 2,4,5-Trichloro-2,5-cyclohexadiene-1-ol + H2O <=> 2,5-Dichloro-2,5-cyclohexadiene-1,4-diol + Hydrochloric acid (R05370, EC 3.8.1.5). Catalysed by haloalkane dehalogenase: NFI81_03885.
3-Vinylcatechol <=> 2-Hydroxy-6-oxoocta-2,4,7-trienoate. 3-Vinylcatechol + Oxygen <=> 2-Hydroxy-6-oxoocta-2,4,7-trienoate (R05404, EC 1.13.11.2). Catalysed by catechol 2,3-dioxygenase: NFI81_01935.
Benzoylacetyl-CoA <=> Benzoyl-CoA. Benzoylacetyl-CoA + CoA <=> Benzoyl-CoA + Acetyl-CoA (R05506, EC 2.3.1.16). Catalysed by acetyl-CoA acyltransferase: NFI81_20575.
4-Chlorocatechol <=> 5-Chloro-2-hydroxymuconic semialdehyde. 4-Chlorocatechol + Oxygen <=> 5-Chloro-2-hydroxymuconic semialdehyde (R05406, EC 1.13.11.2). Catalysed by catechol 2,3-dioxygenase: NFI81_01935.
cis-2-Chloro-4-carboxymethylenebut-2-en-1,4-olide <=> 2-Chloromaleylacetate. cis-2-Chloro-4-carboxymethylenebut-2-en-1,4-olide + H2O <=> 2-Chloromaleylacetate (R05511, EC 3.1.1.45). Catalysed by carboxymethylenebutenolidase: NFI81_04430.
trans-4-Carboxymethylenebut-2-en-4-olide <=> 2-Maleylacetate. trans-4-Carboxymethylenebut-2-en-4-olide + H2O <=> 2-Maleylacetate (R06838, EC 3.1.1.45). Catalysed by carboxymethylenebutenolidase: NFI81_04430.
D-Mannonate <=> 2-Dehydro-3-deoxy-D-gluconate. D-Mannonate <=> 2-Dehydro-3-deoxy-D-gluconate + H2O (R05606, EC 4.2.1.8). Catalysed by mannonate dehydratase: uxuA (NFI81_16765), uxuA (NFI81_17840); mannonate dehydratase: NFI81_01160.
2,5-Dichloro-carboxymethylenebut-2-en-4-olide <=> 2,5-Dichloro-4-oxohex-2-enedioate. 2,5-Dichloro-carboxymethylenebut-2-en-4-olide + H2O <=> 2,5-Dichloro-4-oxohex-2-enedioate (R06835, EC 3.1.1.45). Catalysed by carboxymethylenebutenolidase: NFI81_04430.
2-Phenylacetamide <=> Phenylacetic acid. 2-Phenylacetamide + H2O <=> Phenylacetic acid + Ammonia (R02540, EC 3.5.1.4). Catalysed by amidase: NFI81_25685.
alpha-Oxo-benzeneacetic acid <=> Benzaldehyde. alpha-Oxo-benzeneacetic acid <=> Benzaldehyde + CO2 (R01764, EC 4.1.1.7). Catalysed by benzoylformate decarboxylase: NFI81_07730.
beta-1,2,3,4,5,6-Hexachlorocyclohexane <=> beta-2,3,4,5,6-Pentachlorocyclohexanol. beta-1,2,3,4,5,6-Hexachlorocyclohexane + H2O <=> beta-2,3,4,5,6-Pentachlorocyclohexanol + Hydrochloric acid (R07669, EC 3.8.1.5). Catalysed by haloalkane dehalogenase: NFI81_03885.
beta-2,3,4,5,6-Pentachlorocyclohexanol <=> beta-2,3,5,6-Tetrachloro-1,4-cyclohexanediol. beta-2,3,4,5,6-Pentachlorocyclohexanol + H2O <=> beta-2,3,5,6-Tetrachloro-1,4-cyclohexanediol + Hydrochloric acid (R07670, EC 3.8.1.5). Catalysed by haloalkane dehalogenase: NFI81_03885.
Benzamide <=> Benzoate. Benzamide + H2O <=> Benzoate + Ammonia (R05590, EC 3.5.1.4). Catalysed by amidase: NFI81_25685.
Trinitrotoluene <=> 4-Hydroxylamino-2,6-dinitrotoluene. Trinitrotoluene + 2 NADPH + 2 H+ <=> 4-Hydroxylamino-2,6-dinitrotoluene + 2 NADP+ + H2O (R08014, EC 1.-.-.-). Catalysed by N-ethylmaleimide reductase: NFI81_12150.
Trinitrotoluene <=> 4-Hydroxylamino-2,6-dinitrotoluene. Trinitrotoluene + 2 NADH + 2 H+ <=> 4-Hydroxylamino-2,6-dinitrotoluene + 2 NAD+ + H2O (R08017, EC 1.-.-.-). Catalysed by N-ethylmaleimide reductase: NFI81_12150.
Trinitrotoluene <=> 2-Hydroxylamino-4,6-dinitrotoluene. Trinitrotoluene + 2 NADH + 2 H+ <=> 2-Hydroxylamino-4,6-dinitrotoluene + 2 NAD+ + H2O (R08042, EC 1.-.-.-). Catalysed by N-ethylmaleimide reductase: NFI81_12150.
5-Fluoromuconolactone <=> 2-Maleylacetate. 5-Fluoromuconolactone + H2O <=> 2-Maleylacetate + Hydrofluoric acid (R08120, EC 3.1.1.45). Catalysed by carboxymethylenebutenolidase: NFI81_04430.
4-Fluoromuconolactone <=> 2-Maleylacetate. 4-Fluoromuconolactone + H2O <=> 2-Maleylacetate + Hydrofluoric acid (R08121, EC 3.1.1.45). Catalysed by carboxymethylenebutenolidase: NFI81_04430.
L-Fucono-1,5-lactone <=> L-Fuconate. L-Fucono-1,5-lactone + H2O <=> L-Fuconate (R10689, EC 3.1.1.120). Catalysed by L-fucono-1,5-lactonase: NFI81_25925.
L-Fuconate <=> 2-Dehydro-3-deoxy-L-fuconate. L-Fuconate <=> 2-Dehydro-3-deoxy-L-fuconate + H2O (R03688, EC 4.2.1.68). Catalysed by L-fuconate dehydratase: NFI81_03390.
2,3,5-Trichlorodienelactone <=> 2,3,5-Trichloromaleylacetate. 2,3,5-Trichlorodienelactone + H2O <=> 2,3,5-Trichloromaleylacetate (R09136, EC 3.1.1.45). Catalysed by carboxymethylenebutenolidase: NFI81_04430.
3-Chloro-2-methyldienelactone <=> 3-Chloro-2-methylmaleylacetate. 3-Chloro-2-methyldienelactone + H2O <=> 3-Chloro-2-methylmaleylacetate (R09220, EC 3.1.1.45). Catalysed by carboxymethylenebutenolidase: NFI81_04430.
2-Chloro-5-methyl-cis-dienelactone <=> 2-Chloro-5-methylmaleylacetate. 2-Chloro-5-methyl-cis-dienelactone + H2O <=> 2-Chloro-5-methylmaleylacetate (R09222, EC 3.1.1.45). Catalysed by carboxymethylenebutenolidase: NFI81_04430.
1D-chiro-Inositol <=> 1-Keto-D-chiro-inositol. 1D-chiro-Inositol + NAD+ <=> 1-Keto-D-chiro-inositol + NADH + H+ (R09951, EC 1.1.1.369). Catalysed by myo-inositol 2-dehydrogenase / D-chiro-inositol 1-dehydrogenase: iolG, NFI81_18125.
1-Keto-D-chiro-inositol <=> 2,4,6/3,5-Pentahydroxycyclohexanone (R09952, EC 5.3.99.11). Catalysed by 2-keto-myo-inositol isomerase: NFI81_01940.
beta-L-Fucopyranose <=> L-Fucono-1,5-lactone. beta-L-Fucopyranose + NADP+ <=> L-Fucono-1,5-lactone + NADPH + H+ (R13105, EC 1.1.1.435). Catalysed by L-fucose dehydrogenase: NFI81_11055.
3,24-Dioxocholest-4-en-26-oyl-CoA <=> 3-Oxochol-4-en-24-oyl-CoA. 3,24-Dioxocholest-4-en-26-oyl-CoA + CoA <=> 3-Oxochol-4-en-24-oyl-CoA + Propanoyl-CoA (R13467, EC 2.3.1.16). Catalysed by acetyl-CoA acyltransferase: NFI81_20575.
3,22-Dioxochol-4-en-24-oyl-CoA <=> 3-Oxopregnene-20-carboxyl-CoA. 3,22-Dioxochol-4-en-24-oyl-CoA + CoA <=> 3-Oxopregnene-20-carboxyl-CoA + Acetyl-CoA (R13471, EC 2.3.1.16). Catalysed by acetyl-CoA acyltransferase: NFI81_20575.
3-[(3aS,4S,5R,7aS)-5-Hydroxy-7a-methyl-1-oxooctahydro-1H-inden-4-yl]-3-oxopropanoyl-CoA <=> (3aS,4S,5R,7aS)-5-Hydroxy-7a-methyl-1-oxooctahydro-1H-indene-4-carboxyl-CoA + Acetyl-CoA. 3-[(3aS,4S,5R,7aS)-5-Hydroxy-7a-methyl-1-oxooctahydro-1H-inden-4-yl]-3-oxopropanoyl-CoA + CoA <=> (3aS,4S,5R,7aS)-5-Hydroxy-7a-methyl-1-oxooctahydro-1H-indene-4-carboxyl-CoA + Acetyl-CoA (R13479, EC 2.3.1.16). Catalysed by acetyl-CoA acyltransferase: NFI81_20575.
9-Carboxy-6-methyl-3,7-dioxononanoyl-CoA <=> 7-Carboxy-4-methyl-5-oxoheptanoyl-CoA. 9-Carboxy-6-methyl-3,7-dioxononanoyl-CoA + CoA <=> 7-Carboxy-4-methyl-5-oxoheptanoyl-CoA + Acetyl-CoA (R13483, EC 2.3.1.16). Catalysed by acetyl-CoA acyltransferase: NFI81_20575.

Other genes on the map
kduI (NFI81_24300): 5-dehydro-4-deoxy-D-glucuronate isomerase [K01815; EC 5.3.1.17]
NFI81_07240: (2Fe-2S)-binding protein [K04755]
NFI81_12180: cupin domain-containing protein [K26933; EC 4.2.99.25]
NFI81_24295: cupin domain-containing protein [K26933; EC 4.2.99.25]

Modules complete in this genome
Pentose phosphate pathway (Pentose phosphate cycle) (M00004)
Pentose phosphate pathway, oxidative phase, glucose-6P => ribulose-5P (M00006)
Pentose phosphate pathway, non-oxidative phase, fructose-6P => ribose-5P (M00007)
Galacturonate degradation, bacteria, galacturonate => pyruvate + glyceraldehyde-3P (M00631)
Phosphate acetyltransferase-acetate kinase pathway, acetyl-CoA => acetate (M00579)
CAM (Crassulacean acid metabolism), dark (M00168)
